Alanine, aspartate and glutamate metabolism in Rhodopseudomonas palustris (strain TIE-1)
Subsystem of Path2Models BMID000000140819, a genome-scale metabolic model of Rhodopseudomonas palustris (strain TIE-1). It holds 30 reactions and 53 genes.
The model assigns no subsystems; reactions are grouped by the KEGG pathway of their KEGG reaction, so a group may be only a fragment of its pathway. Arrows are two-way because the pipeline did not curate directions.

reaction | equation | compartment | EC | gene rule | PMID
MNXR55597_i: 5-phosphoribosylamine:diphosphate phospho-alpha-D-ribosyltransferase (glutamate-amidating) | H2O + L-glutamine zwitterion + 5-phosphoribosyl diphosphate <-> diphosphate(3-) + 5-phosphonato-D-ribosylaminium(1-) + L-glutamate | intracellular | 2.4.2.14 | Rpal_3501 or MetaCyc_GHPC_3534_MONOMER | -
MNXR33037_i: hydrogen-carbonate:L-glutamine amido-ligase (ADP-forming, carbamate-phosphorylating) | H2O + 2 ATP + L-glutamine zwitterion + bicarbonate <-> 2 H(+) + carbamoyl phosphate(2-) + 2 ADP + L-glutamate + phosphate | intracellular | 6.3.5.5 | Rpal_1470 or Rpal_4605 or MetaCyc_GHPC_1485_MONOMER or MetaCyc_GHPC_1651_MONOMER or MetaCyc_GHPC_2456_MONOMER or MetaCyc_GHPC_2834_MONOMER or MetaCyc_GHPC_3619_MONOMER or MetaCyc_GHPC_4649_MONOMER | -
MNXR856_i: carbamoyl-phosphate:L-aspartate carbamoyltransferase | H(+) + N-carbamoyl-L-aspartate(2-) + phosphate <-> carbamoyl phosphate(2-) + L-aspartate(1-) | intracellular | 2.1.3.2 | Rpal_3527 or MetaCyc_GHPC_3560_MONOMER | -
MNXR54990_i: IMP:L-aspartate ligase (GDP-forming) | H(+) + IMP(2-) + L-aspartate(1-) + GTP <-> 2 H(+) + GDP(2-) + N(6)-(1,2-dicarboxylatoethyl)-AMP(4-) + phosphate | intracellular | 6.3.4.4 | Rpal_4774 or MetaCyc_GHPC_4819_MONOMER | -
MNXR514_i: N6-(1,2-dicarboxyethyl)AMP AMP-lyase (fumarate-forming) | AMP + fumarate(2-) <-> N(6)-(1,2-dicarboxylatoethyl)-AMP(4-) | intracellular | 4.3.2.2 | Rpal_4343 or MetaCyc_GHPC_4386_MONOMER | -
MNXR33036_i: L-aspartate:L-glutamine amido-ligase (AMP-forming) | H2O + ATP + L-glutamine zwitterion + L-aspartate(1-) <-> H(+) + diphosphate(3-) + AMP + L-asparagine zwitterion + L-glutamate | intracellular | 6.3.5.4 | Rpal_4592 or Rpal_0959 or Rpal_0960 or Rpal_5203 or MetaCyc_GHPC_4635_MONOMER | -
MNXR844_i: L-aspartate:ammonia ligase (AMP-forming) | H(+) + diphosphate(3-) + AMP + L-asparagine zwitterion <-> NH4(+) + ATP + L-aspartate(1-) | intracellular | 6.3.1.1, 6.3.5.4 | Rpal_4592 or MetaCyc_GHPC_4635_MONOMER | -
MNXR863_i: L-Aspartic acid:oxygen oxidoreductase (deaminating) | H2O + dioxygen + L-aspartate(1-) <-> NH4(+) + hydrogen peroxide + oxaloacetate | intracellular | 1.4.3.15, 1.4.3.16, 1.4.3.2 | Rpal_1246 | -
MNXR32767_i: L-Glutamate:ammonia ligase (ADP-forming) | H(+) + L-glutamine zwitterion + ADP + phosphate <-> NH4(+) + ATP + L-glutamate | intracellular | 6.3.1.2 | Rpal_1176 or Rpal_3315 or Rpal_4690 or Rpal_4692 or MetaCyc_GHPC_1190_MONOMER or MetaCyc_GHPC_3347_MONOMER or MetaCyc_GHPC_4735_MONOMER | -
MNXR32641_i: L-Aspartate:2-oxoglutarate aminotransferase | oxaloacetate + L-glutamate <-> 2-oxoglutarate + L-aspartate(1-) | intracellular | 2.6.1.1 | Rpal_4809 or MetaCyc_GHPC_4854_MONOMER | -
MNXR31609_i: L-Glutamate:NADP+ oxidoreductase (transaminating) | H(+) + 2-oxoglutarate + L-glutamine zwitterion + NADPH <-> NADP(+) + 2 L-glutamate | intracellular | 1.4.1.13 | Rpal_0959 or Rpal_0960 or Rpal_5203 or Rpal_4809 or Rpal_4592 or MetaCyc_GHPC_756_MONOMER or MetaCyc_GHPC_972_MONOMER or MetaCyc_GHPC_5262_MONOMER | -
MNXR31608_i: L-glutamate:NAD+ oxidoreductase (transaminating) | H(+) + NADH(2-) + 2-oxoglutarate + L-glutamine zwitterion <-> NAD(+) + 2 L-glutamate | intracellular | 1.4.1.14 | Rpal_0959 or Rpal_0960 or Rpal_5203 or Rpal_4809 or Rpal_4592 or MetaCyc_GHPC_756_MONOMER or MetaCyc_GHPC_972_MONOMER or MetaCyc_GHPC_5262_MONOMER | -
MNXR30569_i: 4-aminobutanoate:2-oxoglutarate aminotransferase | 4-oxobutanoate + L-glutamate <-> 4-aminobutanoate + 2-oxoglutarate | intracellular | 2.6.1.19 | Rpal_2567 or MetaCyc_GHPC_2587_MONOMER | -
MNXR22781_i: 4-aminobutyrate transaminase (pyruvate dependent) | 4-oxobutanoate + L-alanine zwitterion <-> 4-aminobutanoate + pyruvate | intracellular | 2.6.1.-, 2.6.1.96 | Rpal_2567 | -
MNXR574_i: L-Alanine:glyoxylate aminotransferase | pyruvate + glycine <-> L-alanine zwitterion + glyoxylate | intracellular | 2.6.1.44 | Rpal_0857 | -
MNXR32635_i: L-Alanine:2-oxoglutarate aminotransferase | pyruvate + L-glutamate <-> 2-oxoglutarate + L-alanine zwitterion | intracellular | 2.6.1.2 | Rpal_0857 or Rpal_4809 | -
MNXR32818_i: L-glutamate:NAD+ oxidoreductase (deaminating) | H2O + NAD(+) + L-glutamate <-> H(+) + NADH(2-) + NH4(+) + 2-oxoglutarate | intracellular | 1.4.1.2, 1.4.1.3, 1.4.1.4 | Rpal_0959 or Rpal_0960 or Rpal_4809 or Rpal_5203 | -
MNXR33333_i: L-Glutamate:NADP+ oxidoreductase (deaminating) | H2O + NADP(+) + L-glutamate <-> H(+) + NH4(+) + 2-oxoglutarate + NADPH | intracellular | 1.4.1.13, 1.4.1.2, 1.4.1.3, 1.4.1.4 | Rpal_0959 or Rpal_0960 or Rpal_4809 or Rpal_5203 or MetaCyc_GHPC_756_MONOMER or MetaCyc_GHPC_972_MONOMER or MetaCyc_GHPC_5262_MONOMER | -
MNXR32746_i: L-Glutamine amidohydrolase | H2O + L-glutamine zwitterion <-> NH4(+) + L-glutamate | intracellular | 1.4.1.13, 1.4.7.1, 3.5.1.2, 3.5.1.38, 4.3.3.6, 6.3.5.4, 6.3.5.5 | Rpal_4692 or Rpal_1176 or Rpal_3315 or Rpal_4690 or MetaCyc_GHPC_480_MONOMER or MetaCyc_GHPC_756_MONOMER or MetaCyc_GHPC_972_MONOMER or MetaCyc_GHPC_1485_MONOMER or MetaCyc_GHPC_1651_MONOMER or MetaCyc_GHPC_2456_MONOMER or MetaCyc_GHPC_2834_MONOMER or MetaCyc_GHPC_3619_MONOMER or MetaCyc_GHPC_4649_MONOMER or MetaCyc_GHPC_5262_MONOMER or MetaCyc_GHPC_971_MONOMER or MetaCyc_GHPC_4635_MONOMER or MetaCyc_GHPC_4737_MONOMER | -
MNXR32068_i: (S)-1-pyrroline-5-carboxylate:NAD+ oxidoreductase | 2 H2O + (S)-1-pyrroline-5-carboxylate + NAD(+) <-> H(+) + NADH(2-) + L-glutamate | intracellular | 1.5.1.-, 1.5.1.12 | Rpal_1768 | -
MNXR32829_i: (S)-1-pyrroline-5-carboxylate:NADP+ oxidoreductase | 2 H2O + (S)-1-pyrroline-5-carboxylate + NADP(+) <-> H(+) + NADPH + L-glutamate | intracellular | 1.5.1.12 | Rpal_1768 or MetaCyc_GHPC_1783_MONOMER | -
MNXR37162_i: L-glutamine:D-fructose-6-phosphate isomerase (deaminating) | L-glutamine zwitterion + beta-D-fructofuranose 6-phosphate(2-) <-> 2-ammonio-2-deoxy-D-glucopyranose 6-phosphate(1-) + L-glutamate | intracellular | 2.6.1.16 | Rpal_2934 or Rpal_2800 or MetaCyc_GHPC_2963_MONOMER | -
MNXR4909_i: Succinate-semialdehyde:NAD+ oxidoreductase | 2 H(+) + NADH(2-) + succinate(2-) <-> 4-oxobutanoate + H2O + NAD(+) | intracellular | 1.2.1.16, 1.2.1.24 | Rpal_0465 or Rpal_2568 | -
MNXR621_i: L-Alanine:NAD+ oxidoreductase (deaminating) | H2O + L-alanine zwitterion + NAD(+) <-> H(+) + NADH(2-) + NH4(+) + pyruvate | intracellular | 1.4.1.1 | Rpal_0857 | -
MNXR842_i: L-Asparagine amidohydrolase | NH4(+) + L-aspartate(1-) <-> L-asparagine zwitterion + H2O | intracellular | 3.5.1.1, 3.5.1.38, 3.5.5.4 | Rpal_4592 | -
MNXR6370_i: Carbon-dioxide:ammonia ligase (ADP-forming,carbamate-phosphorylating) | 3 H(+) + carbamoyl phosphate(2-) + 2 ADP + phosphate <-> CO(2) + NH4(+) + H2O + 2 ATP | intracellular | 6.3.4.16 | MetaCyc_GHPC_1485_MONOMER or MetaCyc_GHPC_4649_MONOMER | -
MNXR14595_i: L-alanine:oxaloacetate aminotransferase | pyruvate + L-aspartate(1-) <-> L-alanine zwitterion + oxaloacetate | intracellular | 2.6.1.12 | Rpal_0857 | -
MNXR4910_i: Succinate-semialdehyde:NADP+ oxidoreductase | 2 H(+) + succinate(2-) + NADPH <-> 4-oxobutanoate + H2O + NADP(+) | intracellular | 1.2.1.16, 1.2.1.79 | Rpal_0465 or Rpal_2568 or MetaCyc_GHPC_471_MONOMER or MetaCyc_GHPC_2588_MONOMER | -
MNXR783_i: L-Citrulline:L-aspartate ligase (AMP-forming) | H(+) + diphosphate(3-) + AMP + (N(omega)-L-arginino)succinate(1-) <-> L-citrulline zwitterion + ATP + L-aspartate(1-) | intracellular | 6.3.4.5 | Rpal_0397 or MetaCyc_GHPC_402_MONOMER | -
MNXR782_i: 2-(Nomega-L-arginino)succinate arginine-lyase (fumarate-forming) | L-argininium(1+) + fumarate(2-) <-> (N(omega)-L-arginino)succinate(1-) | intracellular | 4.3.2.1 | Rpal_5225 or MetaCyc_GHPC_5284_MONOMER | -